AGORA2 Streptococcus agalactiae ILRI112: Fatty acid oxidation
Organism: Streptococcus agalactiae ILRI112
8 reactions and 5 genes.

1. acetyl-CoA C-acyltransferase (butanoyl-CoA) (r), EC 2.3.1.16
   Acetyl-CoA + Butanoyl-CoA <-> 3-Oxohexanoyl-CoA + CoA  (cytosol)
   Genes: SAIL_5830 or SAIL_5830
   MetaNetX MNXR343

2. acetyl-CoA C-acyltransferase (hexanoyl-CoA) (r), EC 2.3.1.16
   Acetyl-CoA + Hexanoyl-CoA (n-C6:0CoA) <-> 3-Oxooctanoyl-CoA + CoA  (cytosol)
   Genes: SAIL_5830
   MetaNetX MNXR344

3. acetyl-CoA C-acyltransferase (octanoyl-CoA) (r), EC 2.3.1.16
   Acetyl-CoA + Octanoyl-CoA (n-C8:0CoA) <-> 3-Oxodecanoyl-CoA + CoA  (cytosol)
   Genes: SAIL_5830
   MetaNetX MNXR345

4. acetyl-CoA C-acyltransferase (decanoyl-CoA) (r), EC 2.3.1.16
   Acetyl-CoA + Decanoyl-CoA (n-C10:0CoA) <-> 3-Oxododecanoyl-CoA + CoA  (cytosol)
   Genes: SAIL_5830
   MetaNetX MNXR346

5. acetyl-CoA C-acyltransferase (dodecanoyl-CoA) (r), EC 2.3.1.16
   Acetyl-CoA + Dodecanoyl-CoA (n-C12:0CoA) <-> 3-Oxotetradecanoyl-CoA + CoA  (cytosol)
   Genes: SAIL_5830
   MetaNetX MNXR347

6. acetyl-CoA C-acyltransferase (tetradecanoyl-CoA) (r), EC 2.3.1.16
   Acetyl-CoA + Tetradecanoyl-CoA (n-C14:0CoA) <-> 3-oxopalmitoyl-CoA(4-) + CoA  (cytosol)
   Genes: SAIL_5830
   MetaNetX MNXR348

7. Acetyl Coenzyme A Acp Transacylase, EC 2.3.1.38
   acyl carrier protein + Acetyl-CoA <-> Acetyl-ACP + CoA  (cytosol)
   Genes: SAIL_4230 and (SAIL_8190 or SAIL_4280)
   MetaNetX MNXR35617

8. Malonyl Coenzyme A-Acp Transacylase, EC 2.3.1.85
   acyl carrier protein + Malonyl-CoA <-> CoA + Malonyl-[acyl-carrier protein]  (cytosol)
   Genes: SAIL_4260
   MetaNetX MNXR35619

Genes: SAIL_5830, SAIL_4230, SAIL_8190, SAIL_4280, SAIL_4260